One subsystem of AGORA 1.03 Campylobacter hominis ATCC BAA-381, a genome-scale metabolic model of Campylobacter hominis ATCC BAA-381: 11 reactions and 11 genes.

1. adenylsuccinate lyase, EC 4.3.2.2
   N6-(1,2-Dicarboxyethyl)-AMP <-> AMP + Fumarate  (cytosol)
   Genes: 6666666.58932.peg.1704

2. adenylosuccinate lyase, EC 4.3.2.2
   (S)-2-[5-Amino-1-(5-phospho-D-ribosyl)imidazole-4-carboxamido]succinate <-> 5-Amino-1-(5-Phospho-D-ribosyl)imidazole-4-carboxamide + Fumarate  (cytosol)
   Genes: 6666666.58932.peg.1704

3. Phosphoribosylaminoimidazolecarboxamide Formyltransferase, EC 2.1.2.3
   10-Formyltetrahydrofolate + 5-Amino-1-(5-Phospho-D-ribosyl)imidazole-4-carboxamide <-> 5-Formamido-1-(5-phospho-D-ribosyl)imidazole-4-carboxamide + 5,6,7,8-Tetrahydrofolate  (cytosol)
   Genes: 6666666.58932.peg.669

4. IMP Cyclohydrolase, EC 2.1.2.3, 3.5.4.10
   H2O + IMP <-> 5-Formamido-1-(5-phospho-D-ribosyl)imidazole-4-carboxamide  (cytosol)
   Genes: 6666666.58932.peg.669

5. Glutamine Phosphoribosyldiphosphate Amidotransferase, EC 2.4.2.14
   L-glutamine + H2O + 5-Phospho-alpha-D-ribose 1-diphosphate -> L-glutamate(1-) + Diphosphate + 5-Phospho-beta-D-ribosylamine  (cytosol)
   Genes: 6666666.58932.peg.1351

6. phosphoribosylglycinamide synthetase
   ATP + Glycine + 5-Phospho-beta-D-ribosylamine -> ADP + N1-(5-Phospho-D-ribosyl)glycinamide + H+ + phosphate  (cytosol)
   Genes: 6666666.58932.peg.236

7. phosphoribosylglycinamide formyltransferase, irreversible
   10-Formyltetrahydrofolate + N1-(5-Phospho-D-ribosyl)glycinamide -> N2-Formyl-N1-(5-phospho-D-ribosyl)glycinamide + H+ + 5,6,7,8-Tetrahydrofolate  (cytosol)
   Genes: 6666666.58932.peg.24

8. Phosphoribosylformylglycinamidine Synthase, EC 6.3.5.3
   ATP + N2-Formyl-N1-(5-phospho-D-ribosyl)glycinamide + L-glutamine + H2O -> ADP + 2-(Formamido)-N1-(5-phospho-D-ribosyl)acetamidine + L-glutamate(1-) + H+ + phosphate  (cytosol)
   Genes: 6666666.58932.peg.666 or (6666666.58932.peg.840 and 6666666.58932.peg.841)

9. phosphoribosylaminoimidazole synthase, EC 6.3.3.1
   ATP + 2-(Formamido)-N1-(5-phospho-D-ribosyl)acetamidine -> ADP + 5-amino-1-(5-phospho-D-ribosyl)imidazole + 2 H+ + phosphate  (cytosol)
   Genes: 6666666.58932.peg.110

10. Phosphoribosylaminoimidazole carboxylase
   5-amino-1-(5-phospho-D-ribosyl)imidazole + ATP + Bicarbonate -> 5-amino-1-(5-phospho-D-ribosyl)imidazole-4-carboxylate + ADP + H+ + phosphate  (cytosol)
   Genes: 6666666.58932.peg.1481

11. phosphoribosylaminoimidazolesuccinocarboxamide synthase, EC 6.3.2.6
   5-amino-1-(5-phospho-D-ribosyl)imidazole-4-carboxylate + L-aspartate(1-) + ATP -> (S)-2-[5-Amino-1-(5-phospho-D-ribosyl)imidazole-4-carboxamido]succinate + ADP + H+ + phosphate  (cytosol)
   Genes: 6666666.58932.peg.842

Genes: 6666666.58932.peg.1704, 6666666.58932.peg.669, 6666666.58932.peg.1481, 6666666.58932.peg.24, 6666666.58932.peg.1351, 6666666.58932.peg.236, 6666666.58932.peg.110, 6666666.58932.peg.842, 6666666.58932.peg.666, 6666666.58932.peg.840, 6666666.58932.peg.841

Subsystem: Purine synthesis